Cardiolipin Biosynthesis CL(20:2(11Z,14Z)/20:3(11Z,14Z,17Z)/20:3(11Z,14Z,17Z)/16:1(9Z)) (SMP0248518)

Organism: Homo sapiens
Category: Metabolite Pathway / Metabolic

Description:
Cardiolipin (CL) is an important component of the inner mitochondrial membrane where it constitutes about 20% of the total lipid composition. It is essential for the optimal function of numerous enzymes that are involved in mitochondrial energy metabolism (Wikipedia). Cardiolipin biosynthesis occurs mainly in the mitochondria, but there also exists an alternative synthesis route for CDP-diacylglycerol that takes place in the endoplasmic reticulum. This second route may supplement this pathway. All membrane-localized enzymes are coloured dark green in the image. First, dihydroxyacetone phosphate (or glycerone phosphate) from glycolysis is used by the cytosolic enzyme glycerol-3-phosphate dehydrogenase [NAD(+)] to synthesize sn-glycerol 3-phosphate. Second, the mitochondrial outer membrane enzyme glycerol-3-phosphate acyltransferase esterifies an acyl-group to the sn-1 position of sn-glycerol 3-phosphate to form 1-acyl-sn-glycerol 3-phosphate (lysophosphatidic acid or LPA). Third, the enzyme 1-acyl-sn-glycerol-3-phosphate acyltransferase converts LPA into phosphatidic acid (PA or 1,2-diacyl-sn-glycerol 3-phosphate) by esterifying an acyl-group to the sn-2 position of the glycerol backbone. PA is then transferred to the inner mitochondrial membrane to continue cardiolipin synthesis. Fourth, magnesium-dependent phosphatidate cytidylyltransferase catalyzes the conversion of PA into CDP-diacylglycerol. Fifth, CDP-diacylglycerol--glycerol-3-phosphate 3-phosphatidyltransferase synthesizes phosphatidylglycerophosphate (PGP). Sixth, phosphatidylglycerophosphatase and protein-tyrosine phosphatase dephosphorylates PGP to form phosphatidylglycerol (PG). Last, cardiolipin synthase catalyzes the synthesis of cardiolipin by transferring a phosphatidyl group from a second CDP-diacylglycerol to PG. It requires a divalent metal cation cofactor.

Proteins:
Glycerol-3-phosphate dehydrogenase [NAD(+)], cytoplasmic (GPD1, P21695); 1-Acyl-sn-glycerol-3-phosphate acyltransferase epsilon (AGPAT5, Q9NUQ2); Phosphatidate cytidylyltransferase 2 (CDS2, O95674); CDP-diacylglycerol--glycerol-3-phosphate 3-phosphatidyltransferase, mitochondrial (PGS1, Q32NB8); Phosphatidylglycerophosphatase and protein-tyrosine phosphatase 1 (PTPMT1, Q8WUK0); Cardiolipin synthase (CRLS1, Q9UJA2); Glycerol-3-phosphate acyltransferase

Genes in the diagram:
GPAM

Metabolites:
Coenzyme A; Cytidine monophosphate; Cytidine triphosphate; Dihydroxyacetone phosphate; Eicosadienoyl-CoA; Eicosatrienoyl-CoA; Glycerol 3-phosphate; Hydrogen Ion; LysoPA(20:2(11Z,14Z)/0:0); NAD; NADH; PG(16:0/16:0); Phosphate; Pyrophosphate; Water

Reactions among these elements:
1. Dihydroxyacetone phosphate + NADH => Glycerol 3-phosphate + NAD; enzyme: Glycerol-3-phosphate dehydrogenase [NAD(+)], cytoplasmic (GPD1)
2. Eicosadienoyl-CoA + Glycerol 3-phosphate => Coenzyme A + LysoPA(20:2(11Z,14Z)/0:0); enzyme: Glycerol-3-phosphate acyltransferase (GPAM)

References:
PMID 16678169, PMID 21173190, PMID 22409430, PMID 18238778, PMID 16460752, PMID 24549054, PMID 7772607, PMID 14702039, PMID 17974005